A KEGG organism pathway
Organism: Nostoc sp. UHCC 0702 (Prokaryotes > Bacteria > Cyanobacteriota > Nostoc)
Genes are placed on KEGG's reference pathway by orthology. The organism may not use every step.
Only part of this genome's gene assignments is listed here.

Reactions
* 3-Methyl-2-oxobutanoic acid => 2-Dehydropantoate. 5,10-Methylenetetrahydrofolate + 3-Methyl-2-oxobutanoic acid + H2O <=> Tetrahydrofolate + 2-Dehydropantoate (R01226, EC 2.1.2.11). Catalysed by 3-methyl-2-oxobutanoate hydroxymethyltransferase: panB (JYQ62_21010).
* Pantetheine 4'-phosphate <=> Dephospho-CoA. ATP + Pantetheine 4'-phosphate <=> Diphosphate + Dephospho-CoA (R03035, EC 2.7.7.3). Catalysed by pantetheine-phosphate adenylyltransferase: coaD (JYQ62_26455).
* Pyruvate => (S)-2-Acetolactate. (S)-2-Acetolactate + CO2 <=> 2 Pyruvate (R00226, EC 2.2.1.6). Catalysed by acetolactate synthase I/III small subunit: ilvN (JYQ62_15995).
* (S)-2-Acetolactate => (R)-2,3-Dihydroxy-3-methylbutanoate. (R)-2,3-Dihydroxy-3-methylbutanoate + NADP+ <=> (S)-2-Acetolactate + NADPH + H+ (R04439, EC 1.1.1.86). Catalysed by ketol-acid reductoisomerase: ilvC (JYQ62_14915).
* (R)-2,3-Dihydroxy-3-methylbutanoate => 3-Methyl-2-oxobutanoic acid. (R)-2,3-Dihydroxy-3-methylbutanoate <=> 3-Methyl-2-oxobutanoic acid + H2O (R04441, EC 4.2.1.9). Catalysed by dihydroxy-acid dehydratase: ilvD (JYQ62_11145), ilvD (JYQ62_27880).

Name of this pathway: Pantothenate and CoA biosynthesis - Nostoc sp. UHCC 0702
KEGG pathway nosu00770
Class: Metabolism > Metabolism of cofactors and vitamins

Modules complete in this genome
* Coenzyme A biosynthesis, pantothenate => CoA (M00120)
